One subsystem of 411467.62 (emmamglass/ProbioticsAndWomensHealth), a genome-scale metabolic model of Pseudoflavonifractor capillosus ATCC 29799: 3 reactions and 1 gene.
The model file names no subsystems; reactions are grouped by the subsystem or pathway that their identifiers have in BiGG, VMH, KEGG or MetaCyc, so a group may be only a fragment of its pathway.
Gene identifiers with a prefix, such as dalk:DSCA_58830, appear to be sequence matches in KEGG and can belong to other species.

1. Acyl-Coa Oxidase, EC 1.3.3.6
   Myristoyl-CoA + O2 → H2O2 + (2E)-Tetradecenoyl-CoA  (cytosol)
   Genes: dalk:DSCA_58830

2. Acyl-Coa Oxidase, EC 1.3.3.6
   O2 + Palmitoyl-CoA → (2E)-Hexadecenoyl-CoA + H2O2  (cytosol)
   Genes: dalk:DSCA_58830

3. Acyl-Coa Oxidase, EC 1.3.3.6
   Hexanoyl-CoA + O2 → (2E)-Hexenoyl-CoA + H2O2  (cytosol)
   Genes: dalk:DSCA_58830

Subsystem: fatty acid beta-oxidation II (peroxisome)